Cardiolipin Biosynthesis CL(a-15:0/21:0/23:0/25:0) (SMP0338873, PW344611)

Organism: Mus musculus
Category: Metabolite Pathway / Metabolic
Propagated by homology from PW254741

Summary
Cardiolipin (CL) is an important component of the inner mitochondrial membrane where it constitutes about 20% of the total lipid composition. It is essential for the optimal function of numerous enzymes that are involved in mitochondrial energy metabolism (Wikipedia). Cardiolipin biosynthesis occurs mainly in the mitochondria, but there also exists an alternative synthesis route for CDP-diacylglycerol that takes place in the endoplasmic reticulum. This second route may supplement this pathway. All membrane-localized enzymes are coloured dark green in the image. First, dihydroxyacetone phosphate (or glycerone phosphate) from glycolysis is used by the cytosolic enzyme glycerol-3-phosphate dehydrogenase [NAD(+)] to synthesize sn-glycerol 3-phosphate. Second, the mitochondrial outer membrane enzyme glycerol-3-phosphate acyltransferase esterifies an acyl-group to the sn-1 position of sn-glycerol 3-phosphate to form 1-acyl-sn-glycerol 3-phosphate (lysophosphatidic acid or LPA). Third, the enzyme 1-acyl-sn-glycerol-3-phosphate acyltransferase converts LPA into phosphatidic acid (PA or 1,2-diacyl-sn-glycerol 3-phosphate) by esterifying an acyl-group to the sn-2 position of the glycerol backbone. PA is then transferred to the inner mitochondrial membrane to continue cardiolipin synthesis. Fourth, magnesium-dependent phosphatidate cytidylyltransferase catalyzes the conversion of PA into CDP-diacylglycerol. Fifth, CDP-diacylglycerol--glycerol-3-phosphate 3-phosphatidyltransferase synthesizes phosphatidylglycerophosphate (PGP). Sixth, phosphatidylglycerophosphatase and protein-tyrosine phosphatase dephosphorylates PGP to form phosphatidylglycerol (PG). Last, cardiolipin synthase catalyzes the synthesis of cardiolipin by transferring a phosphatidyl group from a second CDP-diacylglycerol to PG. It requires a divalent metal cation cofactor.

Reactions among these elements
1. Dihydroxyacetone phosphate + NADH => Glycerol 3-phosphate + NAD; catalysed by Glycerol-3-phosphate dehydrogenase [NAD(+)], cytoplasmic (Gpd1)

Proteins
Glycerol-3-phosphate dehydrogenase [NAD(+)], cytoplasmic (Gpd1, P13707); Glycerol-3-phosphate dehydrogenase [NAD(+)], cytoplasmic (Gpd1, Q5DTS5); 1-Acyl-sn-glycerol-3-phosphate acyltransferase epsilon (Agpat5, Q9D1E8); 1-acyl-sn-glycerol-3-phosphate acyltransferase epsilon (Agpat5, Q8CGN6); Phosphatidate cytidylyltransferase 2 (Cds2, Q99L43); Phosphatidate cytidylyltransferase 2 (Cds2, Q6NSU1); CDP-diacylglycerol--glycerol-3-phosphate 3-phosphatidyltransferase, mitochondrial (Pgs1, Q8BHF7); CDP-diacylglycerol--glycerol-3-phosphate 3-phosphatidyltransferase, mitochondrial (Pgs1, Q8R4R7); Phosphatidylglycerophosphatase and protein-tyrosine phosphatase 1 (Ptpmt1, Q66GT5); Phosphatidylglycerophosphatase and protein-tyrosine phosphatase 1 (Ptpmt1, Q9D622); Glycerol-3-phosphate acyltransferase; Cardiolipin synthase

Genes in the diagram
Gpam, Crls1

Metabolites
Anteisopentadecanoyl-CoA; Coenzyme A; Cytidine monophosphate; Cytidine triphosphate; Dihydroxyacetone phosphate; Glycerol 3-phosphate; Heneicosanoyl-CoA; Hydrogen Ion; NAD; NADH; PG(16:0/16:0); Phosphate; Pyrophosphate; Water

References
PMID 3027100, PMID 3755721, PMID 3015943, PMID 1721057, PMID 16682971, PMID 16141072